AGORA2 Streptococcus agalactiae GB00614: Propanoate metabolism
Organism: Streptococcus agalactiae GB00614
10 reactions and 18 genes.

reaction | equation | compartment | EC | gene rule | PMID
2HBO: 2-Hydroxybutyrate:NAD+ Oxidoreductase | 2-Hydroxybutyrate + NAD+ <-> 2-Oxobutanoate + H+ + NADH | cytosol | 1.1.1.27 | QOR44_RS04470 or WP_000197060.1 or SAG0333_RS117515 or SAG0333_RS114395 | -
OBTFL: 2-Oxobutanoate formate lyase | 2-Oxobutanoate + CoA -> Formate + Propanoyl-CoA | cytosol | 2.3.1.54 | SAG0333_RS114640 or SAG0333_RS112795 | -
PPCOACAT: Propanoyl-CoA:acetyl-CoA C-acyltransferase | choloyl-CoA(4-) + Propanoyl-CoA <-> 3alpha,7alpha,12alpha-trihydroxy-24-oxo-5beta-cholestan-26-oyl-CoA(4-) + CoA | cytosol | - | WP_000136506.1 | -
PTA2: Phosphate acetyltransferase | phosphate + Propanoyl-CoA -> CoA + Propanoyl phosphate | cytosol | 2.3.1.8 | SAG0333_RS111970 or WP_032455382.1 | -
PPAKr: Propionate kinase | ADP + Propanoyl phosphate <-> ATP + Propionate | cytosol | 2.7.2.1 | WP_000047534.1 or SAG0333_RS116605 | -
PYRCT: S 2 Methyl 3 oxopropanoyl CoA pyruvate carboxyltransferase | (S)-methylmalonyl-CoA(5-) + Pyruvate <-> Oxaloacetate + Propanoyl-CoA | cytosol | - | QOR44_RS05235 or SAG0333_RS111750 | -
MALCOAPYRCT: Malonyl CoA pyruvate carboxytransferase | Malonyl-CoA + Pyruvate <-> Acetyl-CoA + Oxaloacetate | cytosol | - | QOR44_RS05235 or SAG0333_RS111750 | -
AACOAT: Acetoacetyl Coenzyme A:Acetate Coa-Transferase | Acetoacetate + ATP + CoA -> Acetoacetyl-CoA + AMP + Diphosphate | cytosol | 6.2.1.16 | (WP_000894040.1 or SAG0333_RS120410) and unknown gene | -
BFAPT: ATP:branched-chain-fatty-acid 1-phosphotransferase | ATP + H+ + Isobutyrate, 2-Methylpropanoate <-> 2-Methylpropanoyl phosphate + ADP | cytosol | - | QOR44_RS01920 | -
MMSAD5: 3-Oxopropanoate:NADP+ oxidoreductase (decarboxylating, CoA-acetylating) | CoA + 3-oxopropanoate + NADP+ <-> H+ + Malonyl-CoA + NADPH | cytosol | - | SAG0333_RS111785 or WP_000542448.1 | -

Genes: QOR44_RS04470, WP_000197060.1, SAG0333_RS117515, SAG0333_RS114395, WP_000894040.1, SAG0333_RS120410, QOR44_RS01920, QOR44_RS05235, SAG0333_RS111750, SAG0333_RS111785, WP_000542448.1, SAG0333_RS114640, SAG0333_RS112795, WP_000047534.1, SAG0333_RS116605, WP_000136506.1, SAG0333_RS111970, WP_032455382.1